KBase model GCF_000007385.1: D-Glutamine and D-glutamate metabolism
Organism: Xanthomonas oryzae pv. oryzae KACC 10331
3 reactions and 2 genes.
The model file names no subsystems; reactions are grouped by the subsystem or pathway that their identifiers have in BiGG, VMH, KEGG or MetaCyc, so a group may be only a fragment of its pathway.

- ATP + L-Alanine + UDP-MurNAc -> ADP + Phosphate + H+ + UDP-N-acetylmuramoyl-L-alanine in the cytosol. UDP-N-acetylmuramate:L-alanine ligase (ADP-forming) (EC 6.3.2.8), encoded by XOO_RS18915.
- ATP + D-Glutamate + UDP-N-acetylmuramoyl-L-alanine -> ADP + Phosphate + H+ + UDP-N-acetylmuramoyl-L-alanyl-D-glutamate in the cytosol. UDP-N-acetylmuramoyl-L-alanine:D-glutamate ligase(ADP-forming) (EC 6.3.2.9), encoded by XOO_RS06970.
- L-Glutamate -> D-Glutamate in the cytosol. glutamate racemase (EC 5.1.1.3), no gene assigned.